Pyruvate metabolism in Neisseria meningitidis FAM18
Subsystem of 272831.7 (emmamglass/PATHGENN), a genome-scale metabolic model of Neisseria meningitidis FAM18. It holds 11 reactions and 14 genes.
The model file names no subsystems; reactions are grouped by the subsystem or pathway that their identifiers have in BiGG, VMH, KEGG or MetaCyc, so a group may be only a fragment of its pathway.
Gene identifiers with a prefix, such as acti:UA75_05545, appear to be sequence matches in KEGG and can belong to other species.

- L-Malate + FAD ⇌ FADH2 + Oxaloacetate in the cytosol. (S)-Malate:(acceptor) oxidoreductase (EC 1.1.5.4), encoded by acti:UA75_05545 or nmd:NMBG2136_1998.
- H2O + CO2 + Phosphoenolpyruvate ⇌ Phosphate + Oxaloacetate + H+ in the cytosol. Phosphoenolpyruvate Carboxylase (EC 4.1.1.31), encoded by nmc:NMC2042.
- (R)-S-Lactoylglutathione ⇌ 2-Oxopropanal + GSH in the cytosol. (R)-S-Lactoylglutathione methylglyoxal-lyase (isomerizing) (EC 4.4.1.5), encoded by nmc:NMC1830 or ptd:PTET_a2219.
- H2O + (R)-S-Lactoylglutathione ⇌ GSH + H+ + D-Lactate in the cytosol. Glyoxalase Ii (EC 3.1.2.6), encoded by nmc:NMC2029 or nmp:NMBB_2294.
- D-Lactate + NAD ⇌ NADH + Pyruvate + H+ in the cytosol. D-Lactate Dehydrogenase (EC 1.1.1.28), encoded by nmp:NMBB_1621 or nmd:NMBG2136_1561.
- NTP + Pyruvate ⇌ NDP + Phosphoenolpyruvate + H+ in the cytosol. NTP:pyruvate O2-phosphotransferase (EC 2.7.1.40), encoded by nmc:NMC0074.
- H2O + ATP + Pyruvate → Phosphate + AMP + Phosphoenolpyruvate + 3 H+ in the cytosol. ATP:pyruvate, water phosphotransferase (EC 2.7.9.2), encoded by nmc:NMC0561.
- H2O + NAD + 2-Oxopropanal ⇌ NADH + Pyruvate + 2 H+ in the cytosol. Aldehyde Dehydrogenase (EC 1.2.1.22, 1.2.1.23, 1.2.1.3), encoded by nmc:NMC1942.
- NADP + L-Malate ⇌ NADPH + CO2 + Pyruvate in the cytosol. Malate Dehydrogenase (Oxaloacetate Decarboxylating) (Nadp+) (EC 1.1.1.40), encoded by nmc:NMC0620.
- 2 Cytochrome c3+ + L-Lactate ⇌ Pyruvate + 2 H+ + 2 Cytochrome c2+ in the cytosol. L-Lactate Dehydrogenase (Ferricytochrome) (EC 1.1.2.3), encoded by nme:NMB1377.
- L-Lactaldehyde + H2O + NAD ⇌ L-Lactate + NADH + 2 H+ in the cytosol. (S)-lactaldehyde:NAD+ oxidoreductase (EC 1.2.1.-, 1.2.1.21, 1.2.1.22), encoded by nmc:NMC1942.

Genes: nmp:NMBB_1621, nmd:NMBG2136_1561, acti:UA75_05545, nmd:NMBG2136_1998, nmc:NMC1830, ptd:PTET_a2219, nmc:NMC0074, nmc:NMC2029, nmp:NMBB_2294, nmc:NMC2042, nmc:NMC0561, nmc:NMC1942, nmc:NMC0620, nme:NMB1377